One subsystem of ecoli (jotech/gapseq), a genome-scale metabolic model of an organism or community that the file does not name: 3 reactions and 4 genes.

reaction | equation | compartment | EC | gene rule | PMID
L-glutamate 1-carboxy-lyase (4-aminobutanoate-forming) | H+ + L-Glutamate → CO2 + GABA | cytosol | 4.1.1.15 | NP_416010.1 or NP_417974.1 | -
L-aspartate 1-carboxy-lyase (beta-alanine-forming) | H+ + L-Aspartate → CO2 + beta-Alanine | cytosol | 4.1.1.15 | NP_414673.1 or NP_416010.1 or NP_417974.1 | -
3-Sulfo-L-alanine carboxy-lyase (taurine-forming) | H+ + L-Cysteate → CO2 + Taurine | cytosol | 4.1.1.15 | NP_416010.1 or NP_417974.1 or NP_418096.4 | -

Subsystem: L-glutamate degradation IX (via 4-aminobutanoate)